sucrose degradation IV (sucrose phosphorylase) in an organism or community that the file does not name
Subsystem of GCA_010120595.1 (dienerlab/2026_strain_course), a genome-scale metabolic model of an organism or community that the file does not name. It holds 12 reactions and 4 genes.

1. ATP:D-fructose 6-phosphotransferase, EC 2.7.1.1, 2.7.1.2
   ATP + D-Fructose → H+ + ADP + D-fructose-6-phosphate  (cytosol)
   Genes: CP038020_1_1316

2. D-glucose-6-phosphate aldose-ketose-isomerase, EC 5.3.1.9
   D-glucose-6-phosphate ⇌ D-fructose-6-phosphate  (cytosol)
   Genes: CP038020_1_667

3. beta-D-Glucose 6-phosphate ketol-isomerase, EC 5.3.1.9
   beta-D-Glucose 6-phosphate ⇌ D-fructose-6-phosphate  (cytosol)
   Genes: CP038020_1_667

4. alpha-D-Glucose 1-phosphate 1,6-phosphomutase, EC 5.4.2.2
   Glucose-1-phosphate ⇌ D-glucose-6-phosphate  (cytosol)
   Genes: CP038020_1_1358

5. alpha-D-Glucose 6-phosphate ketol-isomerase, EC 5.3.1.9
   D-glucose-6-phosphate ⇌ beta-D-Glucose 6-phosphate  (cytosol)
   Genes: CP038020_1_667

6. alpha-D-glucose 1,6-phosphomutase, EC 5.4.2.2
   Glucose-1-phosphate ⇌ beta-D-Glucose 6-phosphate  (cytosol)
   Genes: CP038020_1_1358

7. D-Ribose 1,5-phosphomutase, EC 5.4.2.7
   Ribose 1-phosphate ⇌ ribose-5-phosphate  (cytosol)
   Genes: CP038020_1_1358 or CP038020_1_1655

8. alpha-D-Hexose 1-phosphate 1,6-phosphomutase, EC 5.4.2.2
   alpha-D-Hexose 1-phosphate ⇌ alpha-D-Hexose 6-phosphate  (cytosol)
   Genes: CP038020_1_1358

9. ATP:D-fructose 6-phosphotransferase, EC 2.7.1.1, 2.7.1.2
   ATP + D-Fructose → H+ + ADP + 6-O-phosphonato-beta-D-fructofuranose  (cytosol)
   Genes: CP038020_1_1316

10. alpha-D-Glucose 6-phosphate ketol-isomerase, EC 5.3.1.9
   6-O-phosphonato-alpha-D-glucopyranose ⇌ 6-O-phosphonato-beta-D-fructofuranose  (cytosol)
   Genes: CP038020_1_667

11. D-Ribose 1,5-phosphomutase, EC 5.4.2.7
   Ribose 1-phosphate ⇌ alpha-D-Ribose 5-phosphate  (cytosol)
   Genes: CP038020_1_1358 or CP038020_1_1655

12. ATP:D-fructose 6-phosphotransferase, EC 2.7.1.1, 2.7.1.2
   ATP + FRUCTOSE → H+ + ADP + 6-O-phosphonato-beta-D-fructofuranose  (cytosol)
   Genes: CP038020_1_1316